Terpenoid backbone biosynthesis in an organism or community that the file does not name
Subsystem of CACIA_model_kbase (C-CoMP-STC/GEM-utilities), a genome-scale metabolic model of an organism or community that the file does not name. It holds 13 reactions and 8 genes.
The model file names no subsystems; reactions are grouped by the subsystem or pathway that their identifiers have in BiGG, VMH, KEGG or MetaCyc, so a group may be only a fragment of its pathway.

1. 1-Deoxy-D-xylulose-5-phosphate isomeroreductase, EC 1.1.1.267
   NADP + 2-C-methyl-D-erythritol4-phosphate <-> H+ + 1-deoxy-D-xylulose5-phosphate + NADPH  (cytosol)
   Genes: kb|g.220339.CDS.2470
   Rhea 13720; KEGG R05688; MetaNetX MNXR97830

2. CTP: 2-C-Methyl-D-erythritol 4-phosphate cytidylyltransferase, EC 2.7.7.60
   2-C-methyl-D-erythritol4-phosphate + CTP <-> 4--cytidine5-diphospho-2-C-methyl-D-erythritol + PPi  (cytosol)
   Genes: kb|g.220339.CDS.3248
   Rhea 13432; KEGG R05633; MetaNetX MNXR96807

3. ATP: 4-(Cytidine 5'-diphospho)-2-C-methyl-D-erythritol, EC 2.7.1.148
   4--cytidine5-diphospho-2-C-methyl-D-erythritol + ATP <-> 2-phospho-4--cytidine5-diphospho-2-C-methyl-D-erythritol + ADP  (cytosol)
   Genes: kb|g.220339.CDS.3050
   Rhea 18440, 18438; KEGG R05634; MetaNetX MNXR96558

4. 2-Phospho-4-(cytidine 5'-diphospho)-2-C-methyl-D-erythritol, EC 4.6.1.12
   2-phospho-4--cytidine5-diphospho-2-C-methyl-D-erythritol <-> 2-C-methyl-D-erythritol2-4-cyclodiphosphate + CMP  (cytosol)
   Genes: kb|g.220339.CDS.3248
   Rhea 23867, 23865; KEGG R05637; MetaNetX MNXR101424

5. trans,trans-Farnesyl-diphosphate:isopentenyl-diphosphate, EC 2.5.1.29
   Isopentenyldiphosphate + Farnesyldiphosphate <-> Geranylgeranyl diphosphate + PPi  (cytosol)
   Genes: kb|g.220339.CDS.1894 and kb|g.220339.CDS.3163
   Rhea 17656, 17654; KEGG R02061; MetaNetX MNXR99650

6. di-trans,poly-cis-Decaprenyl-diphosphate:isopentenyl-diphosphate, EC 2.5.1.31
   7 Isopentenyldiphosphate + trans,trans,cis-Geranylgeranyl diphosphate <-> Bactoprenyl diphosphate + 7 PPi  (cytosol)
   Genes: kb|g.220339.CDS.2473
   Rhea 27554; KEGG R06447; MetaNetX MNXR134649, MNXR110252

7. isopentenyl-diphosphate:NAD(P)+ oxidoreductase, EC 1.17.1.2
   H+ + 1-Hydroxy-2-methyl-2-butenyl 4-diphosphate + NADPH <-> Isopentenyldiphosphate + NADP + H2O  (cytosol)
   Genes: kb|g.220339.CDS.1525
   Rhea 24491; KEGG R05884; MetaNetX MNXR100810, MNXR109914

8. Isopentenyl-diphosphate delta3-delta2-isomerase, EC 5.3.3.2
   Isopentenyldiphosphate <-> DMAPP  (cytosol)
   Genes: kb|g.220339.CDS.3850
   Rhea 23287; KEGG R01123; MetaNetX MNXR100796

9. dimethyallyl diphosphate:NADP+ oxidoreductase, EC 1.17.1.2
   NADP + H2O + DMAPP <-> H+ + 1-Hydroxy-2-methyl-2-butenyl 4-diphosphate + NADPH  (cytosol)
   Genes: kb|g.220339.CDS.1525
   KEGG R07219; MetaNetX MNXR97525

10. 1-hydroxy-2-methyl-2-(E)-butenyl 4-diphosphate reductase (ipdp), EC 1.17.1.2
   H+ + NADH + 1-Hydroxy-2-methyl-2-butenyl 4-diphosphate <-> Isopentenyldiphosphate + H2O + NAD  (cytosol)
   Genes: kb|g.220339.CDS.1525
   Rhea 24490; KEGG R08209; MetaNetX MNXR100874

11. Geranyl-diphosphate:isopentenyl-diphosphate geranyltrans-transferase, EC 2.5.1.10
   Isopentenyldiphosphate + Geranyldiphosphate <-> PPi + Farnesyldiphosphate  (cytosol)
   Genes: kb|g.220339.CDS.1894 and kb|g.220339.CDS.3163
   Rhea 19364; KEGG R02003; MetaNetX MNXR99634

12. Dimethylallyl-diphosphate:isopentenyl-diphosphate, EC 2.5.1.1
   Isopentenyldiphosphate + DMAPP <-> PPi + Geranyldiphosphate  (cytosol)
   Genes: kb|g.220339.CDS.1894 and kb|g.220339.CDS.3163
   Rhea 22411; KEGG R01658; MetaNetX MNXR97512

13. 1-hydroxy-2-methyl-2-(E)-butenyl 4-diphosphate reductase (dmpp), EC 1.17.1.2
   H+ + NADH + 1-Hydroxy-2-methyl-2-butenyl 4-diphosphate <-> H2O + NAD + DMAPP  (cytosol)
   Genes: kb|g.220339.CDS.1525
   Rhea 24827, 24828; KEGG R08210; MetaNetX MNXR97524, MNXR111778

Genes: kb|g.220339.CDS.3248, kb|g.220339.CDS.1894, kb|g.220339.CDS.3163, kb|g.220339.CDS.3050, kb|g.220339.CDS.2473, kb|g.220339.CDS.1525, kb|g.220339.CDS.2470, kb|g.220339.CDS.3850